Pathway: Cysteine and methionine metabolism - Candidatus Carsonella ruddii (Diaphorina cf. continua)
KEGG pathway crr00270
Organism: Candidatus Carsonella ruddii (Diaphorina cf. continua) (Prokaryotes > Bacteria > other Gammaproteobacteria > Carsonella)
The steps and any description are KEGG's general ones. This genome's genes are matched to them by orthology.
Class: Metabolism > Amino acid metabolism

Methionine biosynthesis, aspartate => homoserine => methionine (module M00017, partly present)
(1) L-Aspartate => 4-Phospho-L-aspartate. ATP + L-Aspartate <=> ADP + 4-Phospho-L-aspartate (R00480, EC 2.7.2.4). Catalysed by aspartate kinase: lysC (CRDco_1210).
(2) 4-Phospho-L-aspartate => L-Aspartate 4-semialdehyde. L-Aspartate 4-semialdehyde + Orthophosphate + NADP+ <=> 4-Phospho-L-aspartate + NADPH + H+ (R02291, EC 1.2.1.11). Catalysed by aspartate-semialdehyde dehydrogenase: asd (CRDco_0940).
(3) L-Aspartate 4-semialdehyde <=> L-Homoserine. L-Homoserine + NAD+ <=> L-Aspartate 4-semialdehyde + NADH + H+ (R01773, EC 1.1.1.3). Catalysed by homoserine dehydrogenase: thrA (CRDco_1360). Alternatively: L-Homoserine + NADP+ <=> L-Aspartate 4-semialdehyde + NADPH + H+ (R01775, EC 1.1.1.3). Catalysed by homoserine dehydrogenase: thrA.
(4) L-Homoserine <=> O-Succinyl-L-homoserine. Reaction R01777. No gene is listed for this step.
(5) O-Succinyl-L-homoserine => L-Cystathionine. Reaction R03260. No gene is listed for this step.
(6) From the product of step 3: L-Homoserine => O-Phospho-L-homoserine. Reaction R01771. No gene is listed for this step.
(7) O-Phospho-L-homoserine => L-Cystathionine. Reaction R13363. No gene is listed for this step.
(8) L-Cystathionine => L-Homocysteine. Reaction R01286. No gene is listed for this step.
(9) L-Homocysteine => L-Methionine. 5-Methyltetrahydropteroyltri-L-glutamate + L-Homocysteine <=> Tetrahydropteroyltri-L-glutamate + L-Methionine (R04405, EC 2.1.1.14). Catalysed by 5-methyltetrahydropteroyltriglutamate--homocysteine methyltransferase: metE (CRDco_0240).

Further reactions
  2-Oxobutanoate <=> (S)-2-Aminobutanoate. (S)-2-Aminobutanoate + 2-Oxoglutarate <=> 2-Oxobutanoate + L-Glutamate (R10991, EC 2.6.1.42). Catalysed by branched-chain amino acid aminotransferase: ilvE (CRDco_1840).
